A KEGG organism pathway
Organism: Mycobacterium tuberculosis variant bovis BCG Pasteur 1173P2 (Prokaryotes > Bacteria > Actinomycetota > Mycobacterium)
Genes are placed on KEGG's reference pathway by orthology. The organism may not use every step.

Reaction sequence 1
(1) Pyruvate => (S)-2-Acetolactate. (S)-2-Acetolactate + CO2 <=> 2 Pyruvate (R00226, EC 2.2.1.6). Catalysed by acetolactate synthase I/II/III large subunit: ilvB1 (BCG_3025c), ilvB2 (BCG_3535c), ilvX (BCG_3573c); acetolactate synthase I/III small subunit: ilvN (BCG_3024c).
(2) (S)-2-Acetolactate <=> 3-Hydroxy-3-methyl-2-oxobutanoic acid (R05071, EC 1.1.1.86). Catalysed by ketol-acid reductoisomerase: ilvC (BCG_3023c).
(3) 3-Hydroxy-3-methyl-2-oxobutanoic acid => (R)-2,3-Dihydroxy-3-methylbutanoate. (R)-2,3-Dihydroxy-3-methylbutanoate + NADP+ <=> 3-Hydroxy-3-methyl-2-oxobutanoic acid + NADPH + H+ (R04440, EC 1.1.1.86). Catalysed by ketol-acid reductoisomerase: ilvC.
- Alternative to steps 2-3: (S)-2-Acetolactate => (R)-2,3-Dihydroxy-3-methylbutanoate. (R)-2,3-Dihydroxy-3-methylbutanoate + NADP+ <=> (S)-2-Acetolactate + NADPH + H+ (R04439, EC 1.1.1.86). Catalysed by ketol-acid reductoisomerase: ilvC.
(4) (R)-2,3-Dihydroxy-3-methylbutanoate => 3-Methyl-2-oxobutanoic acid. (R)-2,3-Dihydroxy-3-methylbutanoate <=> 3-Methyl-2-oxobutanoic acid + H2O (R04441, EC 4.2.1.9). Catalysed by dihydroxy-acid dehydratase: ilvD (BCG_0226c).
(5) 3-Methyl-2-oxobutanoic acid <=> L-Valine. L-Valine + 2-Oxoglutarate <=> 3-Methyl-2-oxobutanoic acid + L-Glutamate (R01214, EC 2.6.1.42). Catalysed by branched-chain amino acid aminotransferase: ilvE (BCG_2226c).
(6) New starting compound: 2-Oxobutanoate => (S)-2-Aceto-2-hydroxybutanoate. Pyruvate + 2-Oxobutanoate <=> (S)-2-Aceto-2-hydroxybutanoate + CO2 (R08648, EC 2.2.1.6). Catalysed by acetolactate synthase I/II/III large subunit: ilvB1, ilvB2, ilvX; acetolactate synthase I/III small subunit: ilvN.
(7) (S)-2-Aceto-2-hydroxybutanoate <=> (R)-3-Hydroxy-3-methyl-2-oxopentanoate (R05069, EC 1.1.1.86). Catalysed by ketol-acid reductoisomerase: ilvC.
(8) (R)-3-Hydroxy-3-methyl-2-oxopentanoate => (R)-2,3-Dihydroxy-3-methylpentanoate. (R)-2,3-Dihydroxy-3-methylpentanoate + NADP+ <=> (R)-3-Hydroxy-3-methyl-2-oxopentanoate + NADPH + H+ (R05068, EC 1.1.1.86). Catalysed by ketol-acid reductoisomerase: ilvC.
(9) (R)-2,3-Dihydroxy-3-methylpentanoate => (S)-3-Methyl-2-oxopentanoic acid. (R)-2,3-Dihydroxy-3-methylpentanoate <=> (S)-3-Methyl-2-oxopentanoic acid + H2O (R05070, EC 4.2.1.9). Catalysed by dihydroxy-acid dehydratase: ilvD.
(10) (S)-3-Methyl-2-oxopentanoic acid <=> L-Isoleucine. L-Isoleucine + 2-Oxoglutarate <=> (S)-3-Methyl-2-oxopentanoic acid + L-Glutamate (R02199, EC 2.6.1.42). Catalysed by branched-chain amino acid aminotransferase: ilvE.

Reaction sequence 2
(1) L-Aspartate => 4-Phospho-L-aspartate. ATP + L-Aspartate <=> ADP + 4-Phospho-L-aspartate (R00480, EC 2.7.2.4). Catalysed by aspartate kinase: ask (BCG_3769c).
(2) 4-Phospho-L-aspartate => L-Aspartate 4-semialdehyde. L-Aspartate 4-semialdehyde + Orthophosphate + NADP+ <=> 4-Phospho-L-aspartate + NADPH + H+ (R02291, EC 1.2.1.11). Catalysed by aspartate-semialdehyde dehydrogenase: asd (BCG_3768c).
(3) L-Aspartate 4-semialdehyde => (2S,4S)-4-Hydroxy-2,3,4,5-tetrahydrodipicolinate. L-Aspartate 4-semialdehyde + Pyruvate <=> (2S,4S)-4-Hydroxy-2,3,4,5-tetrahydrodipicolinate + H2O (R10147, EC 4.3.3.7). Catalysed by 4-hydroxy-tetrahydrodipicolinate synthase: dapA (BCG_2769c).
(4) (2S,4S)-4-Hydroxy-2,3,4,5-tetrahydrodipicolinate => 2,3,4,5-Tetrahydrodipicolinate. 2,3,4,5-Tetrahydrodipicolinate + NAD+ + H2O <=> (2S,4S)-4-Hydroxy-2,3,4,5-tetrahydrodipicolinate + NADH + H+ (R04198, EC 1.17.1.8). Catalysed by 4-hydroxy-tetrahydrodipicolinate reductase: dapB (BCG_2790c). Alternatively: 2,3,4,5-Tetrahydrodipicolinate + NADP+ + H2O <=> (2S,4S)-4-Hydroxy-2,3,4,5-tetrahydrodipicolinate + NADPH + H+ (R04199, EC 1.17.1.8). Catalysed by 4-hydroxy-tetrahydrodipicolinate reductase: dapB.
(5) 2,3,4,5-Tetrahydrodipicolinate => N-Succinyl-2-L-amino-6-oxoheptanedioate. Succinyl-CoA + 2,3,4,5-Tetrahydrodipicolinate + H2O <=> CoA + N-Succinyl-2-L-amino-6-oxoheptanedioate (R04365, EC 2.3.1.117). Catalysed by 2,3,4,5-tetrahydropyridine-2,6-dicarboxylate N-succinyltransferase: BCG_1261c.
(6) N-Succinyl-2-L-amino-6-oxoheptanedioate => N-Succinyl-LL-2,6-diaminoheptanedioate. N-Succinyl-LL-2,6-diaminoheptanedioate + 2-Oxoglutarate <=> N-Succinyl-2-L-amino-6-oxoheptanedioate + L-Glutamate (R04475, EC 2.6.1.17). Catalysed by acetylornithine/N-succinyldiaminopimelate aminotransferase: argD (BCG_1694); N-succinyldiaminopimelate aminotransferase: BCG_0910c.
(7) N-Succinyl-LL-2,6-diaminoheptanedioate => LL-2,6-Diaminoheptanedioate. N-Succinyl-LL-2,6-diaminoheptanedioate + H2O <=> Succinate + LL-2,6-Diaminoheptanedioate (R02734, EC 3.5.1.18). Catalysed by succinyl-diaminopimelate desuccinylase: dapE (BCG_1262).
(8) LL-2,6-Diaminoheptanedioate <=> meso-2,6-Diaminoheptanedioate (R02735, EC 5.1.1.7). Catalysed by diaminopimelate epimerase: dapF (BCG_2739c).
(9) meso-2,6-Diaminoheptanedioate => L-Lysine. meso-2,6-Diaminoheptanedioate <=> L-Lysine + CO2 (R00451, EC 4.1.1.20). Catalysed by diaminopimelate decarboxylase: lysA (BCG_1353).

Reaction sequence 3 (genes listed for only part of it)
(1) L-Aspartate => 4-Phospho-L-aspartate. Reaction R00480 (ask), as in step 1 of reaction sequence 2.
(2) 4-Phospho-L-aspartate => L-Aspartate 4-semialdehyde. Reaction R02291 (asd), as in step 2 of reaction sequence 2.
(3) L-Aspartate 4-semialdehyde => L-Homoserine. L-Homoserine + NAD+ <=> L-Aspartate 4-semialdehyde + NADH + H+ (R01773, EC 1.1.1.3). Catalysed by homoserine dehydrogenase: thrA (BCG_1354). Alternatively: L-Homoserine + NADP+ <=> L-Aspartate 4-semialdehyde + NADPH + H+ (R01775, EC 1.1.1.3). Catalysed by homoserine dehydrogenase: thrA.
(4) L-Homoserine => O-Succinyl-L-homoserine. Succinyl-CoA + L-Homoserine <=> CoA + O-Succinyl-L-homoserine (R01777, EC 2.3.1.46). Catalysed by homoserine O-acetyltransferase/O-succinyltransferase: metA (BCG_3411).
(5) O-Succinyl-L-homoserine => L-Cystathionine. O-Succinyl-L-homoserine + L-Cysteine <=> L-Cystathionine + Succinate (R03260, EC 2.5.1.48). Catalysed by cystathionine gamma-synthase: metB (BCG_1137).
(6) From the product of step 3: L-Homoserine => O-Phospho-L-homoserine. ATP + L-Homoserine <=> ADP + O-Phospho-L-homoserine (R01771, EC 2.7.1.39). Catalysed by homoserine kinase: thrB (BCG_1356).
(7) O-Phospho-L-homoserine => L-Cystathionine. Reaction R13363. No gene is listed for this step.
(8) L-Cystathionine => L-Homocysteine. L-Cystathionine + H2O <=> L-Homocysteine + Ammonia + Pyruvate (R01286, EC 4.4.1.13). Catalysed by cysteine-S-conjugate beta-lyase: BCG_0106, BCG_2310.
(9) L-Homocysteine => L-Methionine. 5-Methyltetrahydrofolate + L-Homocysteine <=> Tetrahydrofolate + L-Methionine (R00946, EC 2.1.1.13). Catalysed by 5-methyltetrahydrofolate--homocysteine methyltransferase: metH (BCG_2141c). Alternatively: 5-Methyltetrahydropteroyltri-L-glutamate + L-Homocysteine <=> Tetrahydropteroyltri-L-glutamate + L-Methionine (R04405, EC 2.1.1.14). Catalysed by 5-methyltetrahydropteroyltriglutamate--homocysteine methyltransferase: metE (BCG_1194c).

Reaction sequence 4
(1) 5-Phospho-alpha-D-ribose 1-diphosphate => 1-(5-Phospho-D-ribosyl)-ATP. 1-(5-Phospho-D-ribosyl)-ATP + Diphosphate <=> ATP + 5-Phospho-alpha-D-ribose 1-diphosphate (R01071, EC 2.4.2.17). Catalysed by ATP phosphoribosyltransferase: hisG (BCG_2138c).
(2) 1-(5-Phospho-D-ribosyl)-ATP => Phosphoribosyl-AMP. 1-(5-Phospho-D-ribosyl)-ATP + H2O <=> Phosphoribosyl-AMP + Diphosphate (R04035, EC 3.6.1.31). Catalysed by phosphoribosyl-ATP pyrophosphohydrolase: hisE (BCG_2139c).
(3) Phosphoribosyl-AMP => 5-(5-Phospho-D-ribosylaminoformimino)-1-(5-phosphoribosyl)-imidazole-4-carboxamide. Phosphoribosyl-AMP + H2O <=> 5-(5-Phospho-D-ribosylaminoformimino)-1-(5-phosphoribosyl)-imidazole-4-carboxamide (R04037, EC 3.5.4.19). Catalysed by phosphoribosyl-AMP cyclohydrolase: hisI (BCG_1644).
(4) 5-(5-Phospho-D-ribosylaminoformimino)-1-(5-phosphoribosyl)-imidazole-4-carboxamide <=> N-(5'-Phospho-D-1'-ribulosylformimino)-5-amino-1-(5''-phospho-D-ribosyl)-4-imidazolecarboxamide (R04640, EC 5.3.1.16). Catalysed by phosphoribosyl isomerase A: hisA (BCG_1641).
(5) N-(5'-Phospho-D-1'-ribulosylformimino)-5-amino-1-(5''-phospho-D-ribosyl)-4-imidazolecarboxamide => D-erythro-1-(Imidazol-4-yl)glycerol 3-phosphate. N-(5'-Phospho-D-1'-ribulosylformimino)-5-amino-1-(5''-phospho-D-ribosyl)-4-imidazolecarboxamide + L-Glutamine <=> D-erythro-1-(Imidazol-4-yl)glycerol 3-phosphate + 1-(5'-Phosphoribosyl)-5-amino-4-imidazolecarboxamide + L-Glutamate (R04558, EC 4.3.2.10). Catalysed by imidazole glycerol-phosphate synthase subunit HisF: hisF (BCG_1643); imidazole glycerol-phosphate synthase subunit HisH: hisH (BCG_1640).
(6) D-erythro-1-(Imidazol-4-yl)glycerol 3-phosphate => 3-(Imidazol-4-yl)-2-oxopropyl phosphate. D-erythro-1-(Imidazol-4-yl)glycerol 3-phosphate <=> 3-(Imidazol-4-yl)-2-oxopropyl phosphate + H2O (R03457, EC 4.2.1.19). Catalysed by imidazoleglycerol-phosphate dehydratase: hisB (BCG_1639).
(7) 3-(Imidazol-4-yl)-2-oxopropyl phosphate => L-Histidinol phosphate. L-Histidinol phosphate + 2-Oxoglutarate <=> 3-(Imidazol-4-yl)-2-oxopropyl phosphate + L-Glutamate (R03243, EC 2.6.1.9). Catalysed by histidinol-phosphate aminotransferase: hisC1 (BCG_1638), cobC (BCG_2249c), hisC2 (BCG_3833).
(8) L-Histidinol phosphate => L-Histidinol. L-Histidinol phosphate + H2O <=> L-Histidinol + Orthophosphate (R03013, EC 3.1.3.15). Catalysed by histidinol-phosphatase: BCG_3160.
(9) L-Histidinol => L-Histidinal. L-Histidinol + NAD+ <=> L-Histidinal + NADH + H+ (R03012, EC 1.1.1.23). Catalysed by histidinol dehydrogenase: hisD (BCG_1637).
(10) L-Histidinal => L-Histidine. L-Histidinal + H2O + NAD+ <=> L-Histidine + NADH + H+ (R01163, EC 1.1.1.23). Catalysed by histidinol dehydrogenase: hisD.

Reaction sequence 5
(1) Glycerone phosphate <=> D-Glyceraldehyde 3-phosphate. D-Glyceraldehyde 3-phosphate <=> Glycerone phosphate (R01015, EC 5.3.1.1). Catalysed by triosephosphate isomerase (TIM): tpi (BCG_1499).
(2) D-Glyceraldehyde 3-phosphate <=> 3-Phospho-D-glyceroyl phosphate. D-Glyceraldehyde 3-phosphate + Orthophosphate + NAD+ <=> 3-Phospho-D-glyceroyl phosphate + NADH + H+ (R01061, EC 1.2.1.12). Catalysed by glyceraldehyde 3-phosphate dehydrogenase (phosphorylating): gap (BCG_1497).
(3) 3-Phospho-D-glyceroyl phosphate <=> 3-Phospho-D-glycerate. ATP + 3-Phospho-D-glycerate <=> ADP + 3-Phospho-D-glyceroyl phosphate (R01512, EC 2.7.2.3). Catalysed by phosphoglycerate kinase: pgk (BCG_1498).
(4) 3-Phospho-D-glycerate <=> 2-Phospho-D-glycerate. 2-Phospho-D-glycerate <=> 3-Phospho-D-glycerate (R01518, EC 5.4.2.11). Catalysed by 2,3-bisphosphoglycerate-dependent phosphoglycerate mutase: gpm1 (BCG_0530).
(5) 2-Phospho-D-glycerate <=> Phosphoenolpyruvate. 2-Phospho-D-glycerate <=> Phosphoenolpyruvate + H2O (R00658, EC 4.2.1.11). Catalysed by enolase 1/2/3: eno (BCG_1080).
(6) Phosphoenolpyruvate => Pyruvate. ATP + Pyruvate <=> ADP + Phosphoenolpyruvate (R00200, EC 2.7.1.40). Catalysed by pyruvate kinase: pykA (BCG_1655).

Reaction sequence 6
(1) L-Glutamate => N-Acetyl-L-glutamate. Acetyl-CoA + L-Glutamate <=> CoA + N-Acetyl-L-glutamate (R00259, EC 2.3.1.1). Catalysed by amino-acid N-acetyltransferase: BCG_2763; glutamate N-acetyltransferase / amino-acid N-acetyltransferase: argJ (BCG_1692); N-acetylglutamate synthase: BCG_0467c.
(2) N-Acetyl-L-glutamate => N-Acetyl-L-glutamate 5-phosphate. ATP + N-Acetyl-L-glutamate <=> ADP + N-Acetyl-L-glutamate 5-phosphate (R02649, EC 2.7.2.8). Catalysed by acetylglutamate kinase: argB (BCG_1693).
(3) N-Acetyl-L-glutamate 5-phosphate => N-Acetyl-L-glutamate 5-semialdehyde. N-Acetyl-L-glutamate 5-semialdehyde + Orthophosphate + NADP+ <=> N-Acetyl-L-glutamate 5-phosphate + NADPH + H+ (R03443, EC 1.2.1.38). Catalysed by N-acetyl-gamma-glutamyl-phosphate reductase: argC (BCG_1691).
(4) N-Acetyl-L-glutamate 5-semialdehyde => N-Acetylornithine. N-Acetylornithine + 2-Oxoglutarate <=> N-Acetyl-L-glutamate 5-semialdehyde + L-Glutamate (R02283, EC 2.6.1.11). Catalysed by acetylornithine/N-succinyldiaminopimelate aminotransferase: argD.
(5) N-Acetylornithine => L-Ornithine. N-Acetylornithine + L-Glutamate <=> L-Ornithine + N-Acetyl-L-glutamate (R02282, EC 2.3.1.35). Catalysed by glutamate N-acetyltransferase / amino-acid N-acetyltransferase: argJ.

Reaction sequence 7
(1) D-Fructose 6-phosphate + D-Glyceraldehyde 3-phosphate <=> D-Erythrose 4-phosphate + D-Xylulose 5-phosphate (R01067, EC 2.2.1.1). Catalysed by transketolase: tkt (BCG_1510c).
(2) D-Erythrose 4-phosphate + D-Fructose 6-phosphate <=> Sedoheptulose 7-phosphate + D-Glyceraldehyde 3-phosphate. Sedoheptulose 7-phosphate + D-Glyceraldehyde 3-phosphate <=> D-Erythrose 4-phosphate + D-Fructose 6-phosphate (R08575, EC 2.2.1.2). Catalysed by transaldolase: tal (BCG_1509c).
(3) Sedoheptulose 7-phosphate + D-Glyceraldehyde 3-phosphate <=> D-Ribose 5-phosphate + D-Xylulose 5-phosphate (R01641, EC 2.2.1.1). Catalysed by transketolase: tkt.
(4) D-Xylulose 5-phosphate <=> D-Ribulose 5-phosphate. D-Ribulose 5-phosphate <=> D-Xylulose 5-phosphate (R01529, EC 5.1.3.1). Catalysed by ribulose-phosphate 3-epimerase: rpe (BCG_1469).
(5) D-Ribulose 5-phosphate <=> D-Ribose 5-phosphate. D-Ribose 5-phosphate <=> D-Ribulose 5-phosphate (R01056, EC 5.3.1.6). Catalysed by ribose 5-phosphate isomerase B: rpiB (BCG_2485c).

Reaction sequence 8
(1) 3-Phospho-D-glycerate <=> 3-Phosphonooxypyruvate. 3-Phospho-D-glycerate + NAD+ <=> 3-Phosphonooxypyruvate + NADH + H+ (R01513, EC 1.1.1.95). Catalysed by D-3-phosphoglycerate dehydrogenase / 2-oxoglutarate reductase: serA2 (BCG_0778c), serA1 (BCG_3017c).
(2) 3-Phosphonooxypyruvate <=> O-Phospho-L-serine. O-Phospho-L-serine + 2-Oxoglutarate <=> 3-Phosphonooxypyruvate + L-Glutamate (R04173, EC 2.6.1.52). Catalysed by phosphoserine aminotransferase: serC (BCG_0936c).
(3) O-Phospho-L-serine => L-Serine. O-Phospho-L-serine + H2O <=> L-Serine + Orthophosphate (R00582, EC 3.1.3.3). Catalysed by phosphoserine phosphatase: serB2 (BCG_3066c).

Reaction sequence 9
(1) Oxaloacetate + Acetyl-CoA => Citrate. Citrate + CoA <=> Acetyl-CoA + H2O + Oxaloacetate (R00351, EC 2.3.3.1, 2.3.3.5). Catalysed by citrate synthase: citA (BCG_0941c), gltA2 (BCG_0948); 2-methylcitrate synthase: gltA1 (BCG_1192).
(2) Citrate => Isocitrate. Citrate <=> cis-Aconitate + H2O (R01325, EC 4.2.1.3). Catalysed by aconitate hydratase A / 2-methylisocitrate dehydratase: acn (BCG_1537c). Then: Isocitrate <=> cis-Aconitate + H2O (R01900, EC 4.2.1.3). Catalysed by aconitate hydratase A / 2-methylisocitrate dehydratase: acn. Alternatively: Citrate <=> Isocitrate (R01324, EC 4.2.1.3). Catalysed by aconitate hydratase A / 2-methylisocitrate dehydratase: acn.
(3) Isocitrate => 2-Oxoglutarate. Isocitrate + NADP+ <=> Oxalosuccinate + NADPH + H+ (R01899, EC 1.1.1.42). Catalysed by isocitrate dehydrogenase: icd2 (BCG_0097c), icd1 (BCG_3409c). Then: Oxalosuccinate <=> 2-Oxoglutarate + CO2 (R00268, EC 1.1.1.42). Catalysed by isocitrate dehydrogenase: icd2, icd1. Alternatively: Isocitrate + NADP+ <=> 2-Oxoglutarate + CO2 + NADPH + H+ (R00267, EC 1.1.1.42). Catalysed by isocitrate dehydrogenase: icd2, icd1.

Reaction sequence 10
(1) L-Glutamate => L-Glutamyl 5-phosphate. ATP + L-Glutamate <=> ADP + L-Glutamyl 5-phosphate (R00239, EC 2.7.2.11). Catalysed by glutamate 5-kinase: proB (BCG_2459c).
(2) L-Glutamyl 5-phosphate => L-Glutamate 5-semialdehyde. L-Glutamate 5-semialdehyde + Orthophosphate + NADP+ <=> L-Glutamyl 5-phosphate + NADPH + H+ (R03313, EC 1.2.1.41). Catalysed by glutamate-5-semialdehyde dehydrogenase: proA (BCG_2444c).
(3) L-Glutamate 5-semialdehyde => (S)-1-Pyrroline-5-carboxylate. L-Glutamate 5-semialdehyde <=> (S)-1-Pyrroline-5-carboxylate + H2O (R03314). Non-enzymatic.
(4) (S)-1-Pyrroline-5-carboxylate => L-Proline. L-Proline + NADP+ <=> (S)-1-Pyrroline-5-carboxylate + NADPH + H+ (R01251, EC 1.5.1.2). Catalysed by pyrroline-5-carboxylate reductase: proC (BCG_0542).

Reaction sequence 11
(1) Carbamoyl phosphate + L-Ornithine => L-Citrulline. Carbamoyl phosphate + L-Ornithine <=> Orthophosphate + L-Citrulline (R01398, EC 2.1.3.3). Catalysed by ornithine carbamoyltransferase: argF (BCG_1695).
(2) L-Citrulline + L-Aspartate => N-(L-Arginino)succinate. ATP + L-Citrulline + L-Aspartate <=> AMP + Diphosphate + N-(L-Arginino)succinate (R01954, EC 6.3.4.5). Catalysed by argininosuccinate synthase: argG (BCG_1697).
(3) N-(L-Arginino)succinate => L-Arginine + Fumarate. N-(L-Arginino)succinate <=> Fumarate + L-Arginine (R01086, EC 4.3.2.1). Catalysed by argininosuccinate lyase: argH (BCG_1698).

Reaction sequence 12
(1) L-Serine => O-Acetyl-L-serine. L-Serine + Acetyl-CoA <=> O-Acetyl-L-serine + CoA (R00586, EC 2.3.1.30). Catalysed by serine O-acetyltransferase: BCG_2357.
(2) O-Acetyl-L-serine + Hydrogen sulfide => L-Cysteine. O-Acetyl-L-serine + Hydrogen sulfide <=> L-Cysteine + Acetate (R00897, EC 2.5.1.47). Catalysed by cysteine synthase: cysK1 (BCG_2356), BCG_3743.

Reaction sequence 13 (genes listed for only part of it)
(1) Phosphoenolpyruvate + D-Erythrose 4-phosphate => 2-Dehydro-3-deoxy-D-arabino-heptonate 7-phosphate. Phosphoenolpyruvate + D-Erythrose 4-phosphate + H2O <=> 2-Dehydro-3-deoxy-D-arabino-heptonate 7-phosphate + Orthophosphate (R01826, EC 2.5.1.54). Catalysed by 3-deoxy-7-phosphoheptulonate synthase: aroG (BCG_2193c).
(2) 2-Dehydro-3-deoxy-D-arabino-heptonate 7-phosphate => 3-Dehydroquinate. 2-Dehydro-3-deoxy-D-arabino-heptonate 7-phosphate <=> 3-Dehydroquinate + Orthophosphate (R03083, EC 4.2.3.4). Catalysed by 3-dehydroquinate synthase: aroB (BCG_2560c).
(3) 3-Dehydroquinate => 3-Dehydroshikimate. 3-Dehydroquinate <=> 3-Dehydroshikimate + H2O (R03084, EC 4.2.1.10). Catalysed by 3-dehydroquinate dehydratase II: aroD (BCG_2559c).
(4) 3-Dehydroshikimate => Shikimate. Reaction R02413. No gene is listed for this step.
(5) Shikimate => Shikimate 3-phosphate. ATP + Shikimate <=> ADP + Shikimate 3-phosphate (R02412, EC 2.7.1.71). Catalysed by shikimate kinase: aroK (BCG_2561c).
(6) Shikimate 3-phosphate => 5-O-(1-Carboxyvinyl)-3-phosphoshikimate. Phosphoenolpyruvate + Shikimate 3-phosphate <=> Orthophosphate + 5-O-(1-Carboxyvinyl)-3-phosphoshikimate (R03460, EC 2.5.1.19). Catalysed by 3-phosphoshikimate 1-carboxyvinyltransferase: aroA_1 (BCG_3257), aroA_2 (BCG_3350).
(7) 5-O-(1-Carboxyvinyl)-3-phosphoshikimate => Chorismate. 5-O-(1-Carboxyvinyl)-3-phosphoshikimate <=> Chorismate + Orthophosphate (R01714, EC 4.2.3.5). Catalysed by chorismate synthase: aroF (BCG_2562c).

Reaction sequence 14
(1) Chorismate => Anthranilate. Chorismate + Ammonia <=> Anthranilate + Pyruvate + H2O (R00985, EC 4.1.3.27). Catalysed by anthranilate synthase component I: trpE (BCG_1647). Alternatively: Chorismate + L-Glutamine <=> Anthranilate + Pyruvate + L-Glutamate (R00986, EC 4.1.3.27). Catalysed by anthranilate synthase component I: trpE.
(2) Anthranilate => N-(5-Phospho-D-ribosyl)anthranilate. N-(5-Phospho-D-ribosyl)anthranilate + Diphosphate <=> Anthranilate + 5-Phospho-alpha-D-ribose 1-diphosphate (R01073, EC 2.4.2.18). Catalysed by anthranilate phosphoribosyltransferase: trpD (BCG_2208c).
(3) N-(5-Phospho-D-ribosyl)anthranilate <=> 1-(2-Carboxyphenylamino)-1-deoxy-D-ribulose 5-phosphate (R03509, EC 5.3.1.24). Catalysed by phosphoribosyl isomerase A: hisA.
(4) 1-(2-Carboxyphenylamino)-1-deoxy-D-ribulose 5-phosphate => Indoleglycerol phosphate. 1-(2-Carboxyphenylamino)-1-deoxy-D-ribulose 5-phosphate <=> Indoleglycerol phosphate + CO2 + H2O (R03508, EC 4.1.1.48). Catalysed by indole-3-glycerol phosphate synthase: trpC (BCG_1649).
(5) Indoleglycerol phosphate => L-Tryptophan. L-Serine + Indoleglycerol phosphate <=> L-Tryptophan + D-Glyceraldehyde 3-phosphate + H2O (R02722, EC 4.2.1.20). Catalysed by tryptophan synthase alpha chain: trpA (BCG_1651); tryptophan synthase beta chain: trpB (BCG_1650).

Reaction sequence 15
(1) Chorismate <=> Prephenate (R01715, EC 5.4.99.5). Catalysed by chorismate mutase: BCG_1002c, BCG_1922c.
(2) Prephenate => Phenylpyruvate. Prephenate <=> Phenylpyruvate + H2O + CO2 (R01373, EC 4.2.1.51). Catalysed by prephenate dehydratase: pheA (BCG_3901c).
(3) Phenylpyruvate => L-Phenylalanine. L-Phenylalanine + 2-Oxoglutarate <=> Phenylpyruvate + L-Glutamate (R00694, EC 2.6.1.9). Catalysed by histidinol-phosphate aminotransferase: hisC1, cobC, hisC2.

Reaction sequence 16
(1) Chorismate => Prephenate. Reaction R01715 (BCG_1002c, BCG_1922c), as in step 1 of reaction sequence 15.
(2) Prephenate => 3-(4-Hydroxyphenyl)pyruvate. Prephenate + NAD+ <=> 3-(4-Hydroxyphenyl)pyruvate + CO2 + NADH + H+ (R01728, EC 1.3.1.12). Catalysed by prephenate dehydrogenase: tyrA (BCG_3813).
(3) 3-(4-Hydroxyphenyl)pyruvate => L-Tyrosine. L-Tyrosine + 2-Oxoglutarate <=> 3-(4-Hydroxyphenyl)pyruvate + L-Glutamate (R00734, EC 2.6.1.9). Catalysed by histidinol-phosphate aminotransferase: hisC1, cobC, hisC2.

Reaction sequence 17 (genes listed for only part of it)
(1) Pyruvate => (R)-2-Methylmalate. Reaction R07399. No gene is listed for this step.
(2) (R)-2-Methylmalate => 2-Methylmaleate. (R)-2-Methylmalate <=> 2-Methylmaleate + H2O (R03896, EC 4.2.1.35). Catalysed by 3-isopropylmalate/(R)-2-methylmalate dehydratase large subunit: leuC (BCG_3009c); 3-isopropylmalate/(R)-2-methylmalate dehydratase small subunit: leuD (BCG_3008c).
(3) 2-Methylmaleate => D-erythro-3-Methylmalate. 2-Methylmaleate + H2O <=> D-erythro-3-Methylmalate (R03898, EC 4.2.1.35). Catalysed by 3-isopropylmalate/(R)-2-methylmalate dehydratase large subunit: leuC; 3-isopropylmalate/(R)-2-methylmalate dehydratase small subunit: leuD.
(4) D-erythro-3-Methylmalate => 2-Oxobutanoate. 2-Oxobutanoate + CO2 + NADH + H+ <=> D-erythro-3-Methylmalate + NAD+ (R00994, EC 1.1.1.85). Catalysed by 3-isopropylmalate dehydrogenase: leuB (BCG_3016c).

Reaction sequence 18 (genes listed for only part of it)
(1) D-Ribulose 5-phosphate + Formaldehyde <=> D-arabino-Hex-3-ulose 6-phosphate. Reaction R05338. No gene is listed for this step.
(2) D-arabino-Hex-3-ulose 6-phosphate <=> D-Fructose 6-phosphate. Reaction R05339. No gene is listed for this step.
(3) D-Fructose 6-phosphate <=> D-Fructose 1,6-bisphosphate. ATP + D-Fructose 6-phosphate <=> ADP + D-Fructose 1,6-bisphosphate (R00756, EC 2.7.1.11). Catalysed by 6-phosphofructokinase 2: pfkB (BCG_2048c); ATP-dependent phosphofructokinase / diphosphate-dependent phosphofructokinase: pfkA (BCG_3032c).
(4) D-Fructose 1,6-bisphosphate <=> D-Glyceraldehyde 3-phosphate. D-Fructose 1,6-bisphosphate <=> Glycerone phosphate + D-Glyceraldehyde 3-phosphate (R01068, EC 4.1.2.13). Catalysed by fructose-bisphosphate aldolase, class II: fba (BCG_0401c).

Further reactions
- L-Threonine => 2-Oxobutanoate. L-Threonine <=> 2-Oxobutanoate + Ammonia (R00996, EC 4.3.1.19). Catalysed by threonine dehydratase: ilvA (BCG_1611).
- L-Methionine => S-Adenosyl-L-methionine. Orthophosphate + Diphosphate + S-Adenosyl-L-methionine <=> ATP + L-Methionine + H2O (R00177, EC 2.5.1.6). Catalysed by S-adenosylmethionine synthetase: metK (BCG_1453).
- S-Adenosyl-L-homocysteine => S-Ribosyl-L-homocysteine. S-Adenosyl-L-homocysteine + H2O <=> S-Ribosyl-L-homocysteine + Adenine (R00194, EC 3.2.2.9). Catalysed by adenosylhomocysteine nucleosidase: mtn (BCG_0124).
- O-Phospho-L-homoserine => L-Threonine. O-Phospho-L-homoserine + H2O <=> L-Threonine + Orthophosphate (R01466, EC 4.2.3.1). Catalysed by threonine synthase: thrC (BCG_1355).
- L-Arogenate => L-Phenylalanine. L-Arogenate <=> L-Phenylalanine + H2O + CO2 (R00691, EC 4.2.1.51). Catalysed by prephenate dehydratase: pheA.
- L-Serine + L-Homocysteine => L-Cystathionine. L-Serine + L-Homocysteine <=> L-Cystathionine + H2O (R01290, EC 4.2.1.22). Catalysed by cystathionine beta-synthase: cbs (BCG_1135).
- D-Ribose 5-phosphate => 5-Phospho-alpha-D-ribose 1-diphosphate. ATP + D-Ribose 5-phosphate <=> AMP + 5-Phospho-alpha-D-ribose 1-diphosphate (R01049, EC 2.7.6.1). Catalysed by ribose-phosphate pyrophosphokinase: prsA (BCG_1074c).
- Pyruvate => Oxaloacetate. ATP + Pyruvate + HCO3- <=> ADP + Orthophosphate + Oxaloacetate (R00344, EC 6.4.1.1). Catalysed by pyruvate carboxylase: pca (BCG_2988c).
- 3-Methyl-2-oxobutanoic acid => alpha-Isopropylmalate. alpha-Isopropylmalate + CoA <=> Acetyl-CoA + 3-Methyl-2-oxobutanoic acid + H2O (R01213, EC 2.3.3.13). Catalysed by 2-isopropylmalate synthase: leuA (BCG_3770).
- alpha-Isopropylmalate => (2R,3S)-3-Isopropylmalate. (2R,3S)-3-Isopropylmalate <=> alpha-Isopropylmalate (R10170, EC 4.2.1.33). Catalysed by 3-isopropylmalate/(R)-2-methylmalate dehydratase large subunit: leuC; 3-isopropylmalate/(R)-2-methylmalate dehydratase small subunit: leuD.
- (2R,3S)-3-Isopropylmalate => 4-Methyl-2-oxopentanoate. (2R,3S)-3-Isopropylmalate + NAD+ <=> 4-Methyl-2-oxopentanoate + CO2 + NADH + H+ (R10052, EC 1.1.1.85). Catalysed by 3-isopropylmalate dehydrogenase: leuB.
- L-Aspartate => L-Asparagine. ATP + L-Aspartate + L-Glutamine + H2O <=> AMP + Diphosphate + L-Asparagine + L-Glutamate (R00578, EC 6.3.5.4). Catalysed by asparagine synthase (glutamine-hydrolysing): asnB (BCG_2217).
- L-Glutamate => L-Glutamine. ATP + L-Glutamate + Ammonia <=> ADP + Orthophosphate + L-Glutamine (R00253, EC 6.3.1.2). Catalysed by glutamine synthetase: glnA3 (BCG_1915), glnA1 (BCG_2237), glnA2 (BCG_2239c), glnA4 (BCG_2882c).
- L-Glutamine => L-Glutamate. 2 L-Glutamate + NADP+ <=> L-Glutamine + 2-Oxoglutarate + NADPH + H+ (R00114, EC 1.4.1.13). Catalysed by glutamate synthase (NADPH) large chain: gltB (BCG_3922c); glutamate synthase (NADPH) small chain: gltD (BCG_3921c).
- Glycine <=> L-Serine. 5,10-Methylenetetrahydrofolate + Glycine + H2O <=> Tetrahydrofolate + L-Serine (R00945, EC 2.1.2.1). Catalysed by glycine hydroxymethyltransferase: glyA2 (BCG_0101c), glyA1 (BCG_1153).
- L-Serine => Pyruvate. L-Serine <=> Pyruvate + Ammonia (R00220, EC 4.3.1.17, 4.3.1.19). Catalysed by L-serine dehydratase: sdaA (BCG_0100c); threonine dehydratase: ilvA.
- 2-Oxoglutarate <=> L-Glutamate. L-Alanine + 2-Oxoglutarate <=> Pyruvate + L-Glutamate (R00258, EC 2.6.1.2). Catalysed by alanine-synthesizing transaminase: aspC (BCG_0376c).
- (S)-1-Pyrroline-5-carboxylate => L-Proline. L-Proline + NAD+ <=> (S)-1-Pyrroline-5-carboxylate + NADH + H+ (R01248, EC 1.5.1.2). Catalysed by pyrroline-5-carboxylate reductase: proC.
- O-Phospho-L-serine => L-Cysteine. O-Phospho-L-serine + Hydrogen sulfide <=> L-Cysteine + Orthophosphate (R07274, EC 2.5.1.47). Catalysed by cysteine synthase: cysK1, BCG_3743.
- L-Histidinol => L-Histidine. L-Histidinol + 2 NAD+ + H2O <=> L-Histidine + 2 NADH + 2 H+ (R01158, EC 1.1.1.23). Catalysed by histidinol dehydrogenase: hisD.
- L-Leucine <=> 4-Methyl-2-oxopentanoate. L-Leucine + 2-Oxoglutarate <=> 4-Methyl-2-oxopentanoate + L-Glutamate (R01090, EC 2.6.1.42). Catalysed by branched-chain amino acid aminotransferase: ilvE.

The pathway described above: Biosynthesis of amino acids - Mycobacterium tuberculosis variant bovis BCG Pasteur 1173P2
KEGG pathway mbb01230
Class: Pathway map

This map presents a modular architecture of the biosynthesis pathways of twenty amino acids, which may be viewed as consisting of the core part and its extensions. The core part is the KEGG module for conversion of three-carbon compounds from glyceraldehyde-3P to pyruvate, together with the pathways around serine and glycine. This KEGG module is the most conserved one in the KEGG MODULE database and is found in almost all the completely sequenced genomes. The extensions are the pathways containing the reaction modules RM001, RM033, RM032, and RM002 for biosynthesis of branched-chain amino acids (left) and basic amino acids (bottom), and the pathways for biosynthesis of histidine and aromatic amino acids (top right). It is interesting to note that the so-called essential amino acids that cannot be synthesized in human and other organisms generally appear in these extensions. Furthermore, the bottom extension of basic amino acids appears to be most divergent containing multiple pathways for lysine biosynthesis and multiple gene sets for arginine biosynthesis.

Modules complete in this genome
- Valine/isoleucine biosynthesis, pyruvate => valine / 2-oxobutanoate => isoleucine (M00019)
- Serine biosynthesis, glycerate-3P => serine (M00020)
- Cysteine biosynthesis, serine => cysteine (M00021)
- Histidine biosynthesis, PRPP => histidine (M00026)
- Ornithine biosynthesis, glutamate => ornithine (M00028)
- Citrate cycle, first carbon oxidation, oxaloacetate => 2-oxoglutarate (M00010)
- Glycolysis, core module involving three-carbon compounds (M00002)
- PRPP biosynthesis, ribose-5P => PRPP (M00005)
- Pentose phosphate pathway, non-oxidative phase, fructose-6P => ribose-5P (M00007)
- Proline biosynthesis, glutamate => proline (M00015)
- Lysine biosynthesis, succinyl-DAP pathway, aspartate => lysine (M00016)
- Methionine biosynthesis, aspartate => homoserine => methionine (M00017)
- Threonine biosynthesis, aspartate => homoserine => threonine (M00018)
- Isoleucine biosynthesis, threonine => 2-oxobutanoate => isoleucine (M00570)
- Leucine biosynthesis, 2-oxoisovalerate => 2-oxoisocaproate (M00432)
- Arginine biosynthesis, ornithine => arginine (M00844)
